filtered-Reactions.tbl (DriesClose/Validation-PaRMMoSaHN): L-phenylalanine degradation VI (Stickland reaction)
Organism: an organism or community that the file does not name
3 reactions and 3 genes.

1. L-Tryptophan:2-oxoglutarate aminotransferase, EC 2.6.1.1, 2.6.1.57, 2.6.1.27
   2-Oxoglutarate + L-Tryptophan <=> L-Glutamate + Indolepyruvate  (cytosol)
   Genes: MAHDIM_00625 or MAHDIM_01400 or MAHDIM_10410
   KEGG R00684; MetaNetX MNXR104947

2. L-Phenylalanine:2-oxoglutarate aminotransferase, EC 2.6.1.1, 2.6.1.57, 2.6.1.27
   2-Oxoglutarate + L-Phenylalanine <=> L-Glutamate + Phenylpyruvate  (cytosol)
   Genes: MAHDIM_00625 or MAHDIM_01400 or MAHDIM_10410
   MetaNetX MNXR102631

3. 5-Hydroxy-L-tryptophan:2-oxoglutarate aminotransferase, EC 2.6.1.1, 2.6.1.57, 2.6.1.27
   2-Oxoglutarate + 5-Hydroxy-L-tryptophan <=> L-Glutamate + 5-Hydroxyindolepyruvate  (cytosol)
   Genes: MAHDIM_00625 or MAHDIM_01400 or MAHDIM_10410
   MetaNetX MNXR107675